Cardiolipin Biosynthesis CL(8:0/i-15:0/i-17:0/19:0) (SMP0395703)

Organism: Homo sapiens
Category: Metabolite Pathway / Metabolic

Description:
Cardiolipin (CL) is an important component of the inner mitochondrial membrane where it constitutes about 20% of the total lipid composition. It is essential for the optimal function of numerous enzymes that are involved in mitochondrial energy metabolism (Wikipedia). Cardiolipin biosynthesis occurs mainly in the mitochondria, but there also exists an alternative synthesis route for CDP-diacylglycerol that takes place in the endoplasmic reticulum. This second route may supplement this pathway. All membrane-localized enzymes are coloured dark green in the image. First, dihydroxyacetone phosphate (or glycerone phosphate) from glycolysis is used by the cytosolic enzyme glycerol-3-phosphate dehydrogenase [NAD(+)] to synthesize sn-glycerol 3-phosphate. Second, the mitochondrial outer membrane enzyme glycerol-3-phosphate acyltransferase esterifies an acyl-group to the sn-1 position of sn-glycerol 3-phosphate to form 1-acyl-sn-glycerol 3-phosphate (lysophosphatidic acid or LPA). Third, the enzyme 1-acyl-sn-glycerol-3-phosphate acyltransferase converts LPA into phosphatidic acid (PA or 1,2-diacyl-sn-glycerol 3-phosphate) by esterifying an acyl-group to the sn-2 position of the glycerol backbone. PA is then transferred to the inner mitochondrial membrane to continue cardiolipin synthesis. Fourth, magnesium-dependent phosphatidate cytidylyltransferase catalyzes the conversion of PA into CDP-diacylglycerol. Fifth, CDP-diacylglycerol--glycerol-3-phosphate 3-phosphatidyltransferase synthesizes phosphatidylglycerophosphate (PGP). Sixth, phosphatidylglycerophosphatase and protein-tyrosine phosphatase dephosphorylates PGP to form phosphatidylglycerol (PG). Last, cardiolipin synthase catalyzes the synthesis of cardiolipin by transferring a phosphatidyl group from a second CDP-diacylglycerol to PG. It requires a divalent metal cation cofactor.

Reactions among these elements:
1. Dihydroxyacetone phosphate + NADH => Glycerol 3-phosphate + NAD; enzyme: Glycerol-3-phosphate dehydrogenase [NAD(+)], cytoplasmic (GPD1)
2. Octanoyl-CoA + Glycerol 3-phosphate => Coenzyme A + LysoPA(8:0/0:0); enzyme: Glycerol-3-phosphate acyltransferase (GPAM)
3. LysoPA(8:0/0:0) + Isopentadecanoyl-CoA => Coenzyme A + PA(8:0/i-15:0); enzyme: 1-Acyl-sn-glycerol-3-phosphate acyltransferase epsilon

Proteins:
Glycerol-3-phosphate dehydrogenase [NAD(+)], cytoplasmic (GPD1, P21695); 1-Acyl-sn-glycerol-3-phosphate acyltransferase epsilon (AGPAT5, Q9NUQ2); Phosphatidate cytidylyltransferase 2 (CDS2, O95674); CDP-diacylglycerol--glycerol-3-phosphate 3-phosphatidyltransferase, mitochondrial (PGS1, Q32NB8); Phosphatidylglycerophosphatase and protein-tyrosine phosphatase 1 (PTPMT1, Q8WUK0); Cardiolipin synthase (CRLS1, Q9UJA2); Glycerol-3-phosphate acyltransferase

Genes in the diagram:
GPAM

Metabolites:
Coenzyme A; Cytidine monophosphate; Cytidine triphosphate; Dihydroxyacetone phosphate; Glycerol 3-phosphate; Hydrogen Ion; Isopentadecanoyl-CoA; LysoPA(8:0/0:0); NAD; NADH; Octanoyl-CoA; PA(8:0/i-15:0); PG(16:0/16:0); Phosphate; Pyrophosphate; Water

References:
PMID 16678169, PMID 21173190, PMID 22409430, PMID 16460752, PMID 24549054, PMID 7772607, PMID 14702039, PMID 17974005